One subsystem of AGORA2 Staphylococcus aureus M1109, a genome-scale metabolic model of Staphylococcus aureus M1109, version 2.01: 10 reactions and 9 genes.

1. 5aizc decarboxylase, EC 4.1.1.21
   5-amino-1-(5-phospho-D-ribosyl)imidazole-4-carboxylate + proton -> 5-amino-1-(5-phospho-D-ribosyl)imidazole + Carbon dioxide  (cytosol)
   Genes: (WW5_RS17680 and WW5_RS17685) or WW5_RS17685 or WW5_RS17680

2. adenosine hydrolase, EC 3.2.2.8
   Adenosine + Water -> Adenine + D-ribose  (cytosol)
   Genes: WW5_RS13735

3. Purine-Nucleoside Phosphorylase (Deoxyadenosine), EC 2.4.2.1
   2-deoxyadenosine + hydrogenphosphate <-> 2-Deoxy-D-ribose 1-phosphate + Adenine  (cytosol)
   Genes: WW5_RS13210 or WW5_RS09760

4. Purine-Nucleoside Phosphorylase (Deoxyguanosine), EC 2.4.2.1, 2.4.2.4
   Deoxyguanosine + hydrogenphosphate <-> 2-Deoxy-D-ribose 1-phosphate + Guanine  (cytosol)
   Genes: WW5_RS13210 or WW5_RS09760

5. Purine-Nucleoside Phosphorylase (Deoxyinosine), EC 2.4.2.1, 2.4.2.4
   Deoxyinosine + hydrogenphosphate <-> 2-Deoxy-D-ribose 1-phosphate + Hypoxanthine  (cytosol)
   Genes: WW5_RS09760 or WW5_RS13210

6. Purine-Nucleoside Phosphorylase (Inosine), EC 2.4.2.1, 2.4.2.15
   Inosine + hydrogenphosphate <-> Hypoxanthine + alpha-D-Ribose 1-phosphate  (cytosol)
   Genes: WW5_RS13210 or WW5_RS09760

7. Purine-Nucleoside Phosphorylase (Guanosine), EC 2.4.2.1, 2.4.2.15
   Guanosine + hydrogenphosphate <-> Guanine + alpha-D-Ribose 1-phosphate  (cytosol)
   Genes: WW5_RS09760 or WW5_RS13210

8. 5-Nucleotidase (IMP), EC 3.1.3.5, 3.1.3.99
   Water + IMP -> Inosine + hydrogenphosphate  (cytosol)
   Genes: WW5_RS12705

9. xanthine phosphoribosyltransferase, EC 2.4.2.22, 2.4.2.8
   5-Phospho-alpha-D-ribose 1-diphosphate + Xanthine -> Diphosphate + Xanthosine 5-phosphate  (cytosol)
   Genes: 1169265.3.1021.peg

10. Xanthine phosphoribosyltransferase, reversible, EC 2.4.2.22, 2.4.2.8
   Diphosphate + Xanthosine 5-phosphate <-> 5-Phospho-alpha-D-ribose 1-diphosphate + Xanthine  (cytosol)
   Genes: WW5_RS14925 or WW5_RS14425

Subsystem: Purine catabolism